model_Tgondii_diamond (BioSystemsUM/merlinv4_paper): Glycerophospholipid metabolism
Organism: Toxoplasma gondii ME49
36 reactions and 45 genes.

reaction | equation | compartment | EC | gene rule | PMID
1-Acyl-sn-glycero-3-phosphocholine + H2O <=> sn-Glycero-3-phosphocholine + Fatty acid | H2O + 1-Acyl-sn-glycero-3-phosphocholine <=> Fatty acid + sn-Glycero-3-phosphocholine | inside | 3.1.1.5 | TGME49_231370 | -
2-Acyl-sn-glycero-3-phosphocholine + H2O <=> sn-Glycero-3-phosphocholine + Fatty acid | H2O + 2-Acyl-sn-glycero-3-phosphocholine <=> Fatty acid + sn-Glycero-3-phosphocholine | inside | 3.1.1.5 | TGME49_231370 | -
Phosphatidylserine + H2O <=> 2-Acyl-sn-glycero-3-phosphoserine + Fatty acid | H2O + Phosphatidylserine <=> Fatty acid + 2-Acyl-sn-glycero-3-phosphoserine | inside | 3.1.1.111, 3.1.1.32 | TGME49_313600 | -
1-Acyl-sn-glycero-3-phosphoethanolamine + H2O <=> Fatty acid + sn-Glycero-3-phosphoethanolamine | H2O + 1-Acyl-sn-glycero-3-phosphoethanolamine <=> Fatty acid + sn-Glycero-3-phosphoethanolamine | inside | 3.1.1.5 | TGME49_231370 | -
Phosphatidylethanolamine + H2O <=> 1-Acyl-sn-glycero-3-phosphoethanolamine + Fatty acid | Phosphatidylethanolamine + H2O <=> Fatty acid + 1-Acyl-sn-glycero-3-phosphoethanolamine | inside | 3.1.1.4 | TGME49_261230 or TGME49_255510 or TGME49_309210 or TGME49_216680 or TGME49_254420 | -
2-Acyl-sn-glycero-3-phosphoethanolamine + H2O <=> Fatty acid + sn-Glycero-3-phosphoethanolamine | H2O + 2-Acyl-sn-glycero-3-phosphoethanolamine <=> Fatty acid + sn-Glycero-3-phosphoethanolamine | inside | 3.1.1.5 | TGME49_231370 | -
Phosphatidylethanolamine + H2O <=> 2-Acyl-sn-glycero-3-phosphoethanolamine + Fatty acid | Phosphatidylethanolamine + H2O <=> 2-Acyl-sn-glycero-3-phosphoethanolamine + Fatty acid | inside | 3.1.1.32 | TGME49_313600 | -
Phosphatidylcholine + H2O <=> 1-Acyl-sn-glycero-3-phosphocholine + Fatty acid | H2O + Phosphatidylcholine <=> Fatty acid + 1-Acyl-sn-glycero-3-phosphocholine | inside | 3.1.1.4 | TGME49_216680 or TGME49_254420 or TGME49_255510 or TGME49_261230 or TGME49_309210 | -
Phosphatidylcholine + H2O <=> 2-Acyl-sn-glycero-3-phosphocholine + Fatty acid | H2O + Phosphatidylcholine <=> 2-Acyl-sn-glycero-3-phosphocholine + Fatty acid | inside | 3.1.1.32 | TGME49_313600 | -
Acyl-CoA + 1-Acyl-sn-glycero-3-phosphocholine <=> CoA + Phosphatidylcholine | 1-Acyl-sn-glycero-3-phosphocholine + Acyl-CoA <=> CoA + Phosphatidylcholine | inside | 2.3.1.23 | TGME49_223910 or TGME49_309210 | -
Phosphatidylcholine + Sterol <=> 1-Acyl-sn-glycero-3-phosphocholine + Steryl ester | Sterol + Phosphatidylcholine <=> Steryl ester + 1-Acyl-sn-glycero-3-phosphocholine | inside | 2.3.1.43 | TGME49_272420 | -
CDP-choline + 1,2-Diacyl-sn-glycerol <=> CMP + Phosphatidylcholine | CDP-choline + 1,2-Diacyl-sn-glycerol <=> CMP + Phosphatidylcholine | inside | 2.7.8.2 | TGME49_261760 | -
sn-Glycero-3-phosphoethanolamine + H2O <=> Ethanolamine + sn-Glycerol 3-phosphate | H2O + sn-Glycero-3-phosphoethanolamine <=> sn-Glycerol 3-phosphate + Ethanolamine | inside | 3.1.4.46, 3.1.4.2 | TGME49_216140 or TGME49_216050 | -
CDP-diacylglycerol + sn-Glycerol 3-phosphate <=> CMP + Phosphatidylglycerophosphate | sn-Glycerol 3-phosphate + CDP-diacylglycerol <=> CMP + Phosphatidylglycerophosphate | inside | 2.7.8.5 | TGME49_254540 or TGME49_246530 | -
sn-Glycerol 3-phosphate + FAD <=> Glycerone phosphate + FADH2 | sn-Glycerol 3-phosphate + FAD <=> Glycerone phosphate + FADH2 | inside | 1.1.5.3 | TGME49_263730 | -
Acyl-CoA + Glycerone phosphate <=> CoA + Acylglycerone phosphate | Glycerone phosphate + Acyl-CoA <=> Acylglycerone phosphate + CoA | inside | 2.3.1.42 | TGME49_203570 or TGME49_256980 | -
sn-Glycerol 3-phosphate + NAD+ <=> Glycerone phosphate + NADH + H+ | sn-Glycerol 3-phosphate + NAD+ <=> H+ + Glycerone phosphate + NADH | inside | 1.1.1.8, 1.1.1.94 | TGME49_304870 or TGME49_307570 or TGME49_210260 | -
sn-Glycerol 3-phosphate + Acyl-CoA <=> 1-Acyl-sn-glycerol 3-phosphate + CoA | sn-Glycerol 3-phosphate + Acyl-CoA <=> 1-Acyl-sn-glycerol 3-phosphate + CoA | inside | 2.3.1.15 | TGME49_256980 or TGME49_270910 | -
Phosphatidate + CoA <=> 1-Acyl-sn-glycerol 3-phosphate + Acyl-CoA | Phosphatidate + CoA <=> 1-Acyl-sn-glycerol 3-phosphate + Acyl-CoA | inside | 2.3.1.51 | TGME49_240860 or TGME49_297640 | -
Phosphatidylethanolamine + CoA <=> 1-Acyl-sn-glycero-3-phosphoethanolamine + Acyl-CoA | Phosphatidylethanolamine + CoA <=> Acyl-CoA + 1-Acyl-sn-glycero-3-phosphoethanolamine | inside | 2.3.1.23 | TGME49_223910 or TGME49_309210 | -
sn-Glycero-3-phosphocholine + H2O <=> Choline + sn-Glycerol 3-phosphate | H2O + sn-Glycero-3-phosphocholine <=> Choline + sn-Glycerol 3-phosphate | inside | 3.1.4.46, 3.1.4.2 | TGME49_216050 or TGME49_216140 | -
Phosphatidylethanolamine + L-Serine <=> Phosphatidylserine + Ethanolamine | Phosphatidylethanolamine + L-Serine <=> Ethanolamine + Phosphatidylserine | inside | 2.7.8.29 | TGME49_261480 | -
ATP + Ethanolamine <=> ADP + Ethanolamine phosphate | ATP + Ethanolamine <=> ADP + Ethanolamine phosphate | inside | 2.7.1.82 | TGME49_320630 or TGME49_265000 or TGME49_306540 | -
S-Adenosyl-L-methionine + Ethanolamine phosphate <=> S-Adenosyl-L-homocysteine + N-Methylethanolamine phosphate | S-Adenosyl-L-methionine + Ethanolamine phosphate <=> S-Adenosyl-L-homocysteine + N-Methylethanolamine phosphate | inside | 2.1.1.103 | TGME49_293830 | -
S-Adenosyl-L-methionine + N-Methylethanolamine phosphate <=> S-Adenosyl-L-homocysteine + Phosphodimethylethanolamine | S-Adenosyl-L-methionine + N-Methylethanolamine phosphate <=> Phosphodimethylethanolamine + S-Adenosyl-L-homocysteine | inside | 2.1.1.103 | TGME49_293830 | -
S-Adenosyl-L-methionine + Phosphodimethylethanolamine <=> S-Adenosyl-L-homocysteine + Choline phosphate | S-Adenosyl-L-methionine + Phosphodimethylethanolamine <=> Choline phosphate + S-Adenosyl-L-homocysteine | inside | 2.1.1.103 | TGME49_293830 | -
S-Adenosyl-L-methionine + Phosphatidylethanolamine <=> S-Adenosyl-L-homocysteine + Phosphatidyl-N-methylethanolamine | Phosphatidylethanolamine + S-Adenosyl-L-methionine <=> Phosphatidyl-N-methylethanolamine + S-Adenosyl-L-homocysteine | inside | 2.1.1.17 | TGME49_247920 | -
CTP + Choline phosphate <=> Diphosphate + CDP-choline | Choline phosphate + CTP <=> Diphosphate + CDP-choline | inside | 2.7.7.15 | TGME49_216930 | -
CTP + Ethanolamine phosphate <=> Diphosphate + CDP-ethanolamine | Ethanolamine phosphate + CTP <=> Diphosphate + CDP-ethanolamine | inside | 2.7.7.14 | TGME49_310280 | -
CDP-ethanolamine + 1,2-Diacyl-sn-glycerol <=> CMP + Phosphatidylethanolamine | 1,2-Diacyl-sn-glycerol + CDP-ethanolamine <=> Phosphatidylethanolamine + CMP | inside | 2.7.8.1 | TGME49_261760 | -
Phosphatidylserine <=> Phosphatidylethanolamine + CO2 | Phosphatidylserine <=> Phosphatidylethanolamine + CO2 | inside | 4.1.1.65 | TGME49_269920 or TGME49_225550 | -
CDP-diacylglycerol + L-Serine <=> CMP + Phosphatidylserine | L-Serine + CDP-diacylglycerol <=> CMP + Phosphatidylserine | inside | 2.7.8.8 | TGME49_273540 | -
CDP-diacylglycerol + myo-Inositol <=> CMP + 1-Phosphatidyl-D-myo-inositol | myo-Inositol + CDP-diacylglycerol <=> CMP + 1-Phosphatidyl-D-myo-inositol | inside | 2.7.8.11 | TGME49_207710 | -
Phosphatidate + H2O <=> 1,2-Diacyl-sn-glycerol + Orthophosphate | H2O + Phosphatidate <=> 1,2-Diacyl-sn-glycerol + Orthophosphate | inside | 3.1.3.81, 3.1.3.4 | TGME49_230690 or TGME49_247360 | -
ATP + 1,2-Diacyl-sn-glycerol <=> ADP + Phosphatidate | ATP + 1,2-Diacyl-sn-glycerol <=> ADP + Phosphatidate | inside | 2.7.1.107 | TGME49_202460 or TGME49_239250 or TGME49_259830 or TGME49_266090 | -
CTP + Phosphatidate <=> Diphosphate + CDP-diacylglycerol | Phosphatidate + CTP <=> Diphosphate + CDP-diacylglycerol | inside | 2.7.7.41 | TGME49_263785 or TGME49_314680 or TGME49_314690 or TGME49_281980 | -

Genes: TGME49_231370, TGME49_207710, TGME49_216140, TGME49_216050, TGME49_254540, TGME49_246530, TGME49_293830, TGME49_313600, TGME49_230690, TGME49_247360, TGME49_263730, TGME49_273540, TGME49_223910, TGME49_309210, TGME49_263785, TGME49_314680, TGME49_314690, TGME49_281980, TGME49_261480, TGME49_261230, TGME49_255510, TGME49_216680, TGME49_254420, TGME49_320630, TGME49_265000, TGME49_306540, TGME49_203570, TGME49_256980, TGME49_310280, TGME49_270910, TGME49_272420, TGME49_261760, TGME49_304870, TGME49_307570, TGME49_210260, TGME49_216930, TGME49_269920, TGME49_225550, TGME49_202460, TGME49_239250, TGME49_259830, TGME49_266090, TGME49_240860, TGME49_297640, TGME49_247920